Cardiolipin Biosynthesis CL(10:0/15:0/i-18:0/a-25:0) (SMP0178080)

Organism: Homo sapiens
Category: Metabolite Pathway / Metabolic

Description
Cardiolipin (CL) is an important component of the inner mitochondrial membrane where it constitutes about 20% of the total lipid composition. It is essential for the optimal function of numerous enzymes that are involved in mitochondrial energy metabolism (Wikipedia). Cardiolipin biosynthesis occurs mainly in the mitochondria, but there also exists an alternative synthesis route for CDP-diacylglycerol that takes place in the endoplasmic reticulum. This second route may supplement this pathway. All membrane-localized enzymes are coloured dark green in the image. First, dihydroxyacetone phosphate (or glycerone phosphate) from glycolysis is used by the cytosolic enzyme glycerol-3-phosphate dehydrogenase [NAD(+)] to synthesize sn-glycerol 3-phosphate. Second, the mitochondrial outer membrane enzyme glycerol-3-phosphate acyltransferase esterifies an acyl-group to the sn-1 position of sn-glycerol 3-phosphate to form 1-acyl-sn-glycerol 3-phosphate (lysophosphatidic acid or LPA). Third, the enzyme 1-acyl-sn-glycerol-3-phosphate acyltransferase converts LPA into phosphatidic acid (PA or 1,2-diacyl-sn-glycerol 3-phosphate) by esterifying an acyl-group to the sn-2 position of the glycerol backbone. PA is then transferred to the inner mitochondrial membrane to continue cardiolipin synthesis. Fourth, magnesium-dependent phosphatidate cytidylyltransferase catalyzes the conversion of PA into CDP-diacylglycerol. Fifth, CDP-diacylglycerol--glycerol-3-phosphate 3-phosphatidyltransferase synthesizes phosphatidylglycerophosphate (PGP). Sixth, phosphatidylglycerophosphatase and protein-tyrosine phosphatase dephosphorylates PGP to form phosphatidylglycerol (PG). Last, cardiolipin synthase catalyzes the synthesis of cardiolipin by transferring a phosphatidyl group from a second CDP-diacylglycerol to PG. It requires a divalent metal cation cofactor.

Reactions among these elements
1. Dihydroxyacetone phosphate + NADH => Glycerol 3-phosphate + NAD; enzyme: Glycerol-3-phosphate dehydrogenase [NAD(+)], cytoplasmic (GPD1)
2. Decanoyl-CoA + Glycerol 3-phosphate => Coenzyme A + LysoPA(10:0/0:0); enzyme: Glycerol-3-phosphate acyltransferase (GPAM), glycerol-3-phosphate acyltransferase
3. LysoPA(10:0/0:0) + Pentadecanoyl-CoA => Coenzyme A + PA(10:0/15:0); enzyme: 1-Acyl-sn-glycerol-3-phosphate acyltransferase epsilon

Proteins
Glycerol-3-phosphate dehydrogenase [NAD(+)], cytoplasmic (GPD1, P21695); 1-Acyl-sn-glycerol-3-phosphate acyltransferase epsilon (AGPAT5, Q9NUQ2); Phosphatidate cytidylyltransferase 2 (CDS2, O95674); CDP-diacylglycerol--glycerol-3-phosphate 3-phosphatidyltransferase, mitochondrial (PGS1, Q32NB8); Phosphatidylglycerophosphatase and protein-tyrosine phosphatase 1 (PTPMT1, Q8WUK0); Cardiolipin synthase (CRLS1, Q9UJA2); Glycerol-3-phosphate acyltransferase

Genes in the diagram
GPAM

Metabolites
CDP-DG(10:0/15:0); CDP-DG(i-18:0/a-25:0); Coenzyme A; Cytidine monophosphate; Cytidine triphosphate; Decanoyl-CoA; Dihydroxyacetone phosphate; Glycerol 3-phosphate; Hydrogen Ion; LysoPA(10:0/0:0); NAD; NADH; PA(10:0/15:0); Pentadecanoyl-CoA; PG(16:0/16:0); PGP(10:0/15:0); Phosphate; Pyrophosphate; Water

References
PMID 16678169, PMID 21173190, PMID 22409430, PMID 18238778, PMID 24549054, PMID 7772607, PMID 14702039, PMID 17974005